Purine catabolism in Escherichia coli KTE96
Subsystem of AGORA2 Escherichia coli KTE96, a genome-scale metabolic model of Escherichia coli KTE96, version 2.01. It holds 15 reactions and 16 genes.

- 5-amino-1-(5-phospho-D-ribosyl)imidazole-4-carboxylate + H+ → 5-amino-1-(5-phospho-D-ribosyl)imidazole + CO2 in the cytosol. 5aizc decarboxylase (EC 4.1.1.21), encoded by (A1WG_RS06550 and A1WG_RS06555) or A1WG_RS06555 or A1WG_RS06550. MetaNetX MNXR81638.
- Adenosine + H2O + H+ → Inosine + Ammonium in the cytosol. Adenosine Deaminase (EC 3.5.4.4), encoded by A1WG_RS02410. Rhea 24411; KEGG R01560; MetaNetX MNXR95432.
- Inosine + phosphate ⇌ Hypoxanthine + alpha-D-Ribose 1-phosphate in the cytosol. Purine-Nucleoside Phosphorylase (Inosine) (EC 2.4.2.1, 2.4.2.15), encoded by A1WG_RS09285 or A1WG_RS18930. Rhea 27649; KEGG R01863; MetaNetX MNXR103347.
- Deoxyinosine + phosphate ⇌ 2-Deoxy-D-ribose 1-phosphate + Hypoxanthine in the cytosol. Purine-Nucleoside Phosphorylase (Deoxyinosine) (EC 2.4.2.1, 2.4.2.4), encoded by A1WG_RS09285 or A1WG_RS18930. Rhea 27753; KEGG R02748; MetaNetX MNXR103348.
- 2-deoxyadenosine + phosphate ⇌ 2-Deoxy-D-ribose 1-phosphate + Adenine in the cytosol. Purine-Nucleoside Phosphorylase (Deoxyadenosine) (EC 2.4.2.1), encoded by A1WG_RS09285 or A1WG_RS18930. Rhea 27745; KEGG R02557; MetaNetX MNXR103344.
- Deoxyguanosine + phosphate ⇌ 2-Deoxy-D-ribose 1-phosphate + Guanine in the cytosol. Purine-Nucleoside Phosphorylase (Deoxyguanosine) (EC 2.4.2.1, 2.4.2.4), encoded by A1WG_RS09285 or A1WG_RS18930. Rhea 27741; KEGG R01969; MetaNetX MNXR103346.
- Guanine + H2O + H+ → Ammonium + Xanthine in the cytosol. Guanine Deaminase (EC 3.5.4.3), encoded by A1WG_RS16960. Rhea 14668; KEGG R01676; MetaNetX MNXR100464.
- Diphosphate + Xanthosine 5-phosphate ⇌ 5-Phospho-alpha-D-ribose 1-diphosphate + Xanthine in the cytosol. Xanthine phosphoribosyltransferase, reversible (EC 2.4.2.22, 2.4.2.8), encoded by A1WG_RS08645 or A1WG_RS07990. MetaNetX MNXR70076.
- H2O + NAD+ + Xanthine → H+ + NADH + Urate in the cytosol. Xanthine:NAD+ Oxidoreductase (EC 1.17.1.4), encoded by A1WG_RS17035 and A1WG_RS17040 and A1WG_RS17045. MetaNetX MNXR5348.
- Guanosine + phosphate ⇌ Guanine + alpha-D-Ribose 1-phosphate in the cytosol. Purine-Nucleoside Phosphorylase (Guanosine) (EC 2.4.2.1, 2.4.2.15), encoded by A1WG_RS09285 or A1WG_RS18930. Rhea 13236; KEGG R02147; MetaNetX MNXR103345.
- Adenosine + H2O → Adenine + D-ribose in the cytosol. adenosine hydrolase (EC 3.2.2.8), encoded by A1WG_RS09090 or A1WG_RS20005. MetaNetX MNXR68287.
- Allantoin + H2O → allantoate + H+ in the cytosol. allantoinase (EC 3.5.2.5), encoded by A1WG_RS06605. MetaNetX MNXR81659.
- H2O + IMP → Inosine + phosphate in the cytosol. 5-Nucleotidase (IMP) (EC 3.1.3.5, 3.1.3.99), encoded by A1WG_RS06765. Rhea 27721; KEGG R01126; MetaNetX MNXR102030.
- NAD+ + (-)-Ureidoglycolate → H+ + NADH + Oxalureate in the cytosol. ureidoglycolate dehydrogenase (EC 1.1.1.154), encoded by A1WG_RS06580. MetaNetX MNXR5296.
- NADP+ + (-)-Ureidoglycolate ⇌ H+ + NADPH + Oxalureate in the cytosol. (S)-urdglyc[c]:nad[c]P+ oxidoreductase (EC 1.1.1.154), encoded by A1WG_RS06580. MetaNetX MNXR6856.